One subsystem of AGORA2 Helicobacter pylori GAM250AFi, a genome-scale metabolic model of Helicobacter pylori GAM250AFi, version 2.01: 22 reactions and 21 genes.
Reactions are grouped by the subsystem they have in other AGORA2 strains.

1. alcohol dehydrogenase (ethanol), EC 1.1.1.1, 1.1.1.71
   Ethanol + NAD+ <=> Acetaldehyde + H+ + NADH  (cytoplasm)
   Genes: HMPREF1411_RS06055 or HMPREF1411_RS02925 or WP_025448456.1 or HMPREF1411_RS06055 or HMPREF1411_RS02925 or WP_025448456.1
   Rhea 25293; KEGG R00754; MetaNetX MNXR95725

2. Aldehyde Dehydrogenase (Acetaldehyde, NAD), EC 1.2.1.3, 1.2.1.5
   Acetaldehyde + H2O + NAD+ => Acetate + 2 H+ + NADH  (cytoplasm)
   Genes: WP_001950236.1
   Rhea 25297; KEGG R00710; MetaNetX MNXR95749

3. Enolase, EC 4.2.1.11
   D-Glycerate 2-phosphate <=> H2O + Phosphoenolpyruvate  (cytoplasm)
   Genes: 1159039.3.293_3.peg
   Rhea 10167; KEGG R00658; MetaNetX MNXR97932

4. Fructose-Bisphosphate Aldolase, EC 4.1.2.13
   D-Fructose 1,6-bisphosphate <=> Dihydroxyacetone phosphate + Glyceraldehyde 3-phosphate  (cytoplasm)
   Genes: 1159039.3.315_5.peg
   Rhea 14732; KEGG R01068; MetaNetX MNXR99459

5. Triose-Phosphate Isomerase, EC 5.3.1.1
   Dihydroxyacetone phosphate <=> Glyceraldehyde 3-phosphate  (cytoplasm)
   Genes: 1159039.3.332_45.peg
   KEGG R01015; MetaNetX MNXR104918

6. Glyceraldehyde-3-Phosphate Dehydrogenase, EC 1.2.1.12, 1.2.1.59
   Glyceraldehyde 3-phosphate + NAD+ + phosphate <=> 3-Phospho-D-glyceroyl phosphate + H+ + NADH  (cytoplasm)
   Genes: 1159039.3.1446_11.peg or 1159039.3.747_11.peg
   Rhea 10303; KEGG R01061; MetaNetX MNXR100040

7. Diphosphoglyceromutase, EC 5.4.2.4
   3-Phospho-D-glyceroyl phosphate <=> 2,3-bisphosphonato-D-glycerate(5-) + H+  (cytoplasm)
   Genes: HMPREF1411_RS08360
   MetaNetX MNXR97765

8. Phosphoglycerate Kinase, EC 2.7.2.3
   3-Phospho-D-glycerate + ATP <=> 3-Phospho-D-glyceroyl phosphate + ADP  (cytoplasm)
   Genes: 1159039.3.1447_30.peg
   Rhea 14804; KEGG R01512; MetaNetX MNXR102538

9. Fructose-Bisphosphatase, EC 3.1.3.11
   D-Fructose 1,6-bisphosphate + H2O => D-Fructose 6-phosphate + phosphate  (cytoplasm)
   Genes: 1159039.3.227_8.peg
   MetaNetX MNXR99465

10. beta-D-Glucose 6-phosphate ketol-isomerase, EC 5.3.1.9
   beta-D-glucose 6-phosphate <=> D-Fructose 6-phosphate  (cytoplasm)
   Genes: WP_001949664.1 or HMPREF1411_RS05885
   MetaNetX MNXR82946

11. Glucose-6-Phosphate Isomerase, EC 5.3.1.9
   D-Glucose 6-phosphate <=> D-Fructose 6-phosphate  (cytoplasm)
   Genes: 1159039.3.202_27.peg
   MetaNetX MNXR102535

12. Hexokinase (D-Glucose:ATP), EC 2.7.1.1, 2.7.1.2
   ATP + D-glucose => ADP + D-Glucose 6-phosphate + H+  (cytoplasm)
   Genes: WP_001126913.1 or HMPREF1411_RS02920
   Rhea 17828; KEGG R00299; MetaNetX MNXR100612

13. alpha-D-Glucose 6-phosphate ketol-isomerase, EC 5.3.1.9
   D-Glucose 6-phosphate <=> beta-D-glucose 6-phosphate  (cytoplasm)
   Genes: HMPREF1411_RS05885 or WP_001949664.1
   MetaNetX MNXR69084

14. Phosphoglucomutase, EC 5.4.2.2, 5.4.2.5, 5.4.2.8
   D-Glucose 1-phosphate <=> D-Glucose 6-phosphate  (cytoplasm)
   Genes: HMPREF1411_RS08360
   KEGG R08639; MetaNetX MNXR102548

15. ATPD-glucose 6-phosphotransferase, EC 2.7.1.1
   ATP + beta D-glucose => ADP + beta-D-glucose 6-phosphate + H+  (cytoplasm)
   Genes: WP_001126913.1 or HMPREF1411_RS02920
   MetaNetX MNXR5673

16. Phosphofructokinase, EC 2.7.1.11
   ATP + D-Tagatose 6-phosphate => ADP + H+ + D-Tagatose 1,6-biphosphate  (cytoplasm)
   Genes: WP_001950155.1
   MetaNetX MNXR4173

17. Phosphoglycerate Mutase, EC 5.4.2.1, 5.4.2.11, 5.4.2.12
   D-Glycerate 2-phosphate <=> 3-Phospho-D-glycerate  (cytoplasm)
   Genes: 1159039.3.40_34.peg
   Rhea 15904; KEGG R01518; MetaNetX MNXR102547

18. phosphoenolpyruvate synthase, EC 2.7.9.2
   ATP + H2O + Pyruvate => AMP + 2 H+ + Phosphoenolpyruvate + phosphate  (cytoplasm)
   Genes: HMPREF1411_RS06165 or WP_001949717.1
   MetaNetX MNXR4414

19. D-Glyceraldehyde:NAD+ Oxidoreductase Ec:1.2.1.3
   D-Glyceraldehyde + H2O + NAD+ <=> D-glycerate + 2 H+ + NADH  (cytoplasm)
   Genes: WP_001950236.1
   MetaNetX MNXR2740

20. pyruvate dehydrogenase (lipoamide), EC 1.2.4.1
   H+ + lipoamide + Pyruvate => S-Acetyldihydrolipoamide + CO2  (cytoplasm)

21. pyruvate dehydrogenase (dihydrolipoamide) reversible, EC 2.3.1.12
   S-Acetyldihydrolipoamide + CoA <=> Acetyl-CoA + dihydrolipoamide  (cytoplasm)
   MetaNetX MNXR55828

22. pyruvate dehydrogenase (dihydrolipoamide dehydrogenase), EC 1.8.1.4
   dihydrolipoamide + NAD+ => H+ + lipoamide + NADH  (cytoplasm)
   MetaNetX MNXR55548

Genes: HMPREF1411_RS06055, HMPREF1411_RS02925, WP_025448456.1, WP_001950236.1, HMPREF1411_RS08360, 1159039.3.293_3.peg, 1159039.3.315_5.peg, 1159039.3.227_8.peg, HMPREF1411_RS05885, WP_001949664.1, 1159039.3.1446_11.peg, 1159039.3.747_11.peg, WP_001126913.1, HMPREF1411_RS02920, WP_001950155.1, 1159039.3.202_27.peg, 1159039.3.1447_30.peg, 1159039.3.40_34.peg, HMPREF1411_RS06165, WP_001949717.1, 1159039.3.332_45.peg

Subsystem: Glycolysis/gluconeogenesis